Path2Models BMID000000141159: Ubiquinone and other terpenoid-quinone biosynthesis
Organism: Bacteroides fragilis (strain YCH46)
11 reactions and 9 genes.
The model assigns no subsystems; reactions are grouped by the KEGG pathway of their KEGG reaction, so a group may be only a fragment of its pathway. Arrows are two-way because the pipeline did not curate directions.

1. 4-(2-carboxyphenyl)-4-oxobutanoyl-CoA dehydratase (cyclizing) (MNXR32993_i), EC 4.1.3.36
   H2O + 1,4-dihydroxy-2-naphthoyl-CoA(4-) <-> H(+) + 4-(2'-carboxyphenyl)-4-oxobutyryl-CoA  (intracellular)
   Genes: BF1318

2. O-Succinylbenzoate:CoA ligase (AMP-forming) (MNXR33936_i), EC 6.2.1.26
   diphosphate(3-) + AMP + 4-(2'-carboxyphenyl)-4-oxobutyryl-CoA <-> CoA + 2-succinatobenzoate + ATP  (intracellular)
   Genes: BF1321

3. chorismate hydroxymutase (MNXR3070_i), EC 5.4.4.2, 5.4.99.6
   chorismate(2-) <-> isochorismate(2-)  (intracellular)
   Genes: BF1315

4. 2-succinyl-5-enolpyruvyl-6-hydroxy-3-cyclohexene-1-carboxylate synthase (MNXR57284_i), EC 2.2.1.9
   H(+) + 2-oxoglutarate + isochorismate(2-) <-> CO(2) + 2-succinyl-5-enolpyruvyl-6-hydroxy-3-cyclohexene-1-carboxylate  (intracellular)
   Genes: BF1316

5. all-trans-polyprenyl diphosphate:1,4-dihydroxy-2-naphthoate polyprenyltransferase (MNXR59899_i), EC 2.5.1.74
   1,4-dihydroxy-2-naphthoate + all-trans-Octaprenyl diphosphate <-> diphosphate(3-) + CO(2) + 2-Demethylmenaquinone  (intracellular)
   Genes: BF3710

6. S-adenosyl-L-methione:demethylmenaquinone methyltransferase (MNXR59755_i), EC 2.1.1.163
   H(+) + S-adenosyl-L-homocysteine + Menaquinone <-> S-adenosyl-L-methionine + 2-Demethylmenaquinone  (intracellular)
   Genes: BF0917

7. R06859 (MNXR60302_i), EC 2.1.1.163
   H(+) + Phylloquinone + S-adenosyl-L-homocysteine <-> S-adenosyl-L-methionine + demethylphylloquinone  (intracellular)
   Genes: BF0917

8. R06858 (MNXR60301_i), EC 2.5.1.-
   1,4-dihydroxy-2-naphthoate + Phytyl diphosphate <-> diphosphate(3-) + CO(2) + demethylphylloquinone  (intracellular)
   Genes: BF3710

9. R08774 (MNXR60917_i), EC 2.1.1.201
   S-adenosyl-L-homocysteine + 2-Polyprenyl-3-methyl-6-methoxy-1,4-benzoquinone <-> S-adenosyl-L-methionine + 2-Polyprenyl-6-methoxy-1,4-benzoquinone  (intracellular)
   Genes: BF0917

10. methyltransferase (MNXR56039_i), EC 2.1.1.163, 2.1.1.201
   H(+) + S-adenosyl-L-homocysteine + 2-Octaprenyl-3-methyl-6-methoxy-1,4-benzoquinone <-> S-adenosyl-L-methionine + 6-methoxy-2-octaprenyl-1,4-benzoquinone  (intracellular)
   Genes: BF0917

11. L-tyrosine:2-oxoglutarate aminotransferase (MNXR32524_i), EC 2.6.1.1, 2.6.1.5, 2.6.1.57, 2.6.1.9
   2-oxoglutarate + L-tyrosine zwitterion <-> 3-(4-hydroxyphenyl)pyruvate + L-glutamate  (intracellular)
   Genes: BF0595 or BF1588 or BF3188